One subsystem of LUCA (jnsturgis/LUCA_model), a genome-scale metabolic model of an organism or community that the file does not name: 11 reactions.
The model file names no subsystems; reactions are grouped by the subsystem or pathway that their identifiers have in BiGG, VMH, KEGG or MetaCyc, so a group may be only a fragment of its pathway.

1. KEGG R05636
   Pyruvate + D-Glyceraldehyde 3-phosphate → 1-Deoxy-D-xylulose 5-phosphate + CO2  (compartment i)

2. KEGG R10247
   1-Deoxy-D-xylulose 5-phosphate + Iminoglycine + Thiocarboxy-[sulfur-carrier protein] → 2-[(2R,5Z)-2-Carboxy-4-methylthiazol-5(2H)-ylidene]ethyl phosphate + Sulfur-carrier protein + 2 H2O  (compartment i)

3. KEGG R07459
   Sulfur-carrier protein + ATP → Adenylyl-[sulfur-carrier protein] + Diphosphate  (compartment i)

4. KEGG R07461
   [Enzyme]-S-sulfanylcysteine + Adenylyl-[sulfur-carrier protein] + Reduced acceptor → AMP + Thiocarboxy-[sulfur-carrier protein] + [Enzyme]-cysteine + Acceptor  (compartment i)

5. KEGG R07460
   [Enzyme]-cysteine + L-Cysteine → [Enzyme]-S-sulfanylcysteine + L-Alanine  (compartment i)

6. KEGG R09977
   2-[(2R,5Z)-2-Carboxy-4-methylthiazol-5(2H)-ylidene]ethyl phosphate → 2-(2-Carboxy-4-methylthiazol-5-yl)ethyl phosphate  (compartment i)

7. KEGG R10712
   4-Amino-5-hydroxymethyl-2-methylpyrimidine diphosphate + 2-(2-Carboxy-4-methylthiazol-5-yl)ethyl phosphate + H+ → Thiamin monophosphate + Diphosphate + CO2  (compartment i)

8. KEGG R00617
   ATP + Thiamin monophosphate → ADP + Thiamin diphosphate  (compartment i)

9. KEGG R10246
   L-Tyrosine + S-Adenosyl-L-methionine + Reduced acceptor → Iminoglycine + 4-Cresol + 5'-Deoxyadenosine + L-Methionine + Acceptor  (compartment i)

10. KEGG R03472
   Aminoimidazole ribotide + S-Adenosyl-L-methionine → 4-Amino-2-methyl-5-(phosphooxymethyl)pyrimidine + 5'-Deoxyadenosine + L-Methionine + Formate + CO  (compartment i)

11. KEGG R04509
   ATP + 4-Amino-2-methyl-5-(phosphooxymethyl)pyrimidine → ADP + 4-Amino-5-hydroxymethyl-2-methylpyrimidine diphosphate  (compartment i)

Subsystem: Thiamine metabolism